One subsystem of AGORA2 Streptococcus sanguinis SK1, a genome-scale metabolic model of Streptococcus sanguinis SK1, version 2.01: 7 reactions and 8 genes.

1. N-Acetyl-D-galactosaminyl-(N-acetylneuraminyl)-D-galactosyl-D-glucosylceramide Hydrolase
   N-Acetyl-D-galactosaminyl-1,4-beta-N-acetylneuraminyl-2,3-alpha-D- galactosyl-1,4-beta-D-glucosylceramide + H2O ⇌ N-acetylneuraminate + GA2  (cytosol)
   Genes: A0W71_RS08120

2. (N-Acetylneuraminyl)-D-galactosyl-D-glucosylceramide hydrolase
   beta-D-Galactosyl-1,4-beta-D-glucosylceramide + N-acetylneuraminate ⇌ alpha-N-acetylneuraminosyl-(2->3)-beta-D-galactosyl-(1->4)-beta-D-glucosylceramide(1-) + H2O  (cytosol)
   Genes: A0W71_RS08120

3. beta-D-Galactosyl-1,4-beta-D-glucosylceramide galactohydrolase
   beta-D-Galactosyl-1,4-beta-D-glucosylceramide + H2O ⇌ D-Galactose + D-glucosyl-N-acylsphingosine  (cytosol)
   Genes: A0W71_RS03305 or DQM63_RS10180 [WP_002901602.1] or WP_032911319.1 or A0W71_RS08355

4. beta-D-Galactosyl-1,4-beta-D-glucosylceramide galactohydrolase
   beta-D-Galactosyl-1,4-beta-D-glucosylceramide + H2O ⇌ beta D-Galactose + D-glucosyl-N-acylsphingosine  (cytosol)
   Genes: A0W71_RS03305 or DQM63_RS10180 [WP_002901602.1] or WP_032911319.1 or A0W71_RS08355

5. Sphingomyelin Phosphodiesterase, EC 3.1.4.12
   H2O + sphingomyelin betaine → choline phosphate(1-) + N-acylsphingosine + H+  (cytosol)
   Genes: A0W71_RS03170 or DQM63_RS10315 [WP_002914466.1]

6. Ceramide Glucosyltransferase, EC 2.4.1.80
   N-acylsphingosine + UDPglucose → D-glucosyl-N-acylsphingosine + H+ + UDP  (cytosol)
   Genes: DQM63_RS06360 [WP_002904645.1]

7. Sialidase, Cytosol (Neu2)
   N-acetylneuraminosyl-D-galactosyl-N-acetyl-D-galactosaminyl-(N-acetylneuraminosyl)-D-galactosyl-D-glucosylceramide dianion + H2O → N-acetylneuraminate + ganglioside GM1  (cytosol)
   Genes: A0W71_RS08120

Genes: A0W71_RS08120, A0W71_RS03305, DQM63_RS10180, WP_032911319.1, A0W71_RS08355, DQM63_RS06360, A0W71_RS03170, DQM63_RS10315

Subsystem: Sphingolipid metabolism